Cardiolipin Biosynthesis CL(12:0/14:1(9Z)/20:0/22:1(9Z)) (PW006753)

Organism: Saccharomyces cerevisiae S288C
Source: YMDB

Reactions of these enzymes among the pathway's metabolites
1. PA(12:0/14:1(9Z)) + Hydrogen Ion + Cytidine triphosphate => Pyrophosphate + CDP-DG(12:0/14:1(9Z)); enzyme: Phosphatidate cytidylyltransferase (CDS1), Phosphatidate cytidylyltransferase, mitochondrial (TAM41)
2. CDP-DG(12:0/14:1(9Z)) + Glycerol 3-phosphate => PGP(16:0/16:0) + Hydrogen Ion + Cytidine monophosphate; enzyme: CDP-diacylglycerol--glycerol-3-phosphate 3-phosphatidyltransferase (PGS1)
3. PGP(16:0/16:0) + water => phosphate + PG(16:0/16:0); enzyme: Phosphatidylglycerophosphatase GEP4, mitochondrial (GEP4)
4. PG(16:0/16:0) + CDP-DG(20:0/22:1(9Z)) => Cytidine monophosphate + Hydrogen Ion + CL(12:0/14:1(9Z)/20:0/22:1(9Z)); enzyme: Cardiolipin synthase (CRD1)
5. CL(12:0/14:1(9Z)/20:0/22:1(9Z)) => 1-MLCL(0:0/12:0/14:1(9Z)/20:0); enzyme: Cld1p (N1P9W4)
6. 2-MLCL(12:0/14:1(9Z)/20:0/0:0) => CL(12:0/14:1(9Z)/20:0/22:1(9Z)); enzyme: Taz1p (N1NWI7)

Proteins
Probable 1-acyl-sn-glycerol-3-phosphate acyltransferase (SLC1, YDL052C, P33333); Glycerol-3-phosphate O-acyltransferase 1 (GPT1, YBL011W, P32784); Glycerol-3-phosphate O-acyltransferase 2 (GPT2, YKR067W, P36148); Lysophospholipid acyltransferase (ALE1, YOR175C, Q08548); CDP-diacylglycerol--glycerol-3-phosphate 3-phosphatidyltransferase (PGS1, YCL004W, P25578); Phosphatidate cytidylyltransferase (CDS1, YBR029C, P38221); Cardiolipin synthase (CRD1, YDL142C, Q07560); Lipase 5 (TGL5, YOR081C, Q12043); Lipase 4 (TGL4, YKR089C, P36165); Phosphatidylglycerophosphatase GEP4, mitochondrial (GEP4, YHR100C, P38812); Taz1p (N1NWI7); Cld1p (N1P9W4); Mitochondrial distribution and morphology protein 35 (MDM35, YKL053C-A, O60200); Mitochondrial distribution and morphology protein 10 (MDM10, YAL010C, P18409); Maintenance of mitochondrial morphology protein 1 (MMM1, YLL006W, P41800); Mitochondrial distribution and morphology protein 34 (MDM34, YGL219C, P53083); Phosphatidate cytidylyltransferase, mitochondrial (TAM41, YGR046W, P53230); Protein UPS1, mitochondrial (UPS1, YLR193C, Q05776); Lysophosphatidic acid:oleoyl-CoA acyltransferase 1 (LOA1, YPR139C, Q06508); Mitochondrial distribution and morphology protein 12 (MDM12, YOL009C, Q92328)

Metabolites
Coenzyme A; Glycerol 3-phosphate; Pyrophosphate; LPA(16:0/0:0); Cytidine triphosphate; Palmityl-CoA; Dihydroxyacetone phosphate; Cytidine monophosphate; NADPH; NADP; hexadec-2-enoyl-CoA; palmitoyl-CoA; hydron; water; phosphate; PA(16:0/16:1(9Z)); CL(12:0/14:1(9Z)/20:0/22:1(9Z)); 1-MLCL(0:0/12:0/14:1(9Z)/20:0); 2-MLCL(12:0/14:1(9Z)/20:0/0:0); CDP-DG(12:0/14:1(9Z)); CDP-DG(20:0/22:1(9Z)); PA(12:0/14:1(9Z)); PGP(16:0/16:0); PG(16:0/16:0); Glycerone phosphate